GCA_025148125.1 (dienerlab/2026_strain_course): L-isoleucine biosynthesis III
Organism: an organism or community that the file does not name
22 reactions and 8 genes.

- H+ + Methyloxaloacetate → CO2 + 2-Oxobutyrate in the cytosol. methyloxaloacetate carboxy-lyase (2-oxobutanoate-forming) (EC 4.1.1.112), encoded by CP102267_1_1575 or CP102267_1_1576.
- 2-Hydroxyethyl-ThPP + 2-Oxobutyrate ⇌ TPP + 2-Aceto-2-hydroxybutanoate in the cytosol. (S)-2-Aceto-2-hydroxybutanoate pyruvate-lyase (carboxylating) (EC 2.2.1.6), encoded by CP102267_1_2260 or CP102267_1_3136 or CP102267_1_4113.
- H+ + Pyruvate + TPP → CO2 + 2-Hydroxyethyl-ThPP in the cytosol. pyruvate:thiamin diphosphate acetaldehydetransferase (decarboxylating) (EC 2.2.1.6), encoded by CP102267_1_2260 or CP102267_1_3136 or CP102267_1_4113.
- ALCTT + TPP ⇌ Pyruvate + 2-Hydroxyethyl-ThPP in the cytosol. 2-Acetolactate pyruvate-lyase (carboxylating) (EC 2.2.1.6), encoded by CP102267_1_2260 or CP102267_1_3136 or CP102267_1_4113.
- H+ + 2 Pyruvate → CO2 + ALCTT in the cytosol. pyruvate:pyruvate acetaldehydetransferase (decarboxylating) (EC 2.2.1.6), encoded by CP102267_1_2260 or CP102267_1_3136 or CP102267_1_4113.
- H+ + ALCTT + NADPH → NADP + 2,3-Dihydroxy-isovalerate in the cytosol. 2,3-Dihydroxy-3-methylbutanoate:NADP+ oxidoreductase (isomerizing) (EC 1.1.1.86), encoded by CP102267_1_1363.
- 2,3-Dihydroxy-isovalerate → H2O + 3-Methyl-2-oxobutanoate in the cytosol. 2,3-Dihydroxy-3-methylbutanoate hydro-lyase (EC 4.2.1.9), encoded by CP102267_1_2261.
- 2-Oxoglutarate + L-Valine ⇌ L-Glutamate + 3-Methyl-2-oxobutanoate in the cytosol. L-Valine:2-oxoglutarate aminotransferase (EC 2.6.1.42), encoded by CP102267_1_927.
- 2-Oxoglutarate + L-Leucine ⇌ L-Glutamate + 4MOP in the cytosol. L-Leucine:2-oxoglutarate aminotransferase (EC 2.6.1.42), encoded by CP102267_1_927.
- 2-Oxoglutarate + L-Isoleucine ⇌ L-Glutamate + 3MOP in the cytosol. L-Isoleucine:2-oxoglutarate aminotransferase (EC 2.6.1.42), encoded by CP102267_1_927.
- NADP + 2,3-Dihydroxy-isovalerate ⇌ H+ + NADPH + 2-Oxo-3-hydroxyisovalerate in the cytosol. (R)-2,3-Dihydroxy-3-methylbutanoate:NADP+ oxidoreductase (isomerizing) (EC 1.1.1.86), encoded by CP102267_1_1363.
- (2S)-2-hydroxy-2-methyl-3-oxobutanoate ⇌ 2-Oxo-3-hydroxyisovalerate in the cytosol. (S)-2-Acetolactate methylmutase (EC 1.1.1.86), encoded by CP102267_1_1363.
- H+ + Pyruvate + 2-Oxobutyrate → CO2 + 2-Aceto-2-hydroxybutanoate in the cytosol. pyruvate:2-oxobutanoate acetaldehydetransferase (decarboxylating) (EC 2.2.1.6), encoded by CP102267_1_2260 or CP102267_1_3136 or CP102267_1_4113.
- 2-Aceto-2-hydroxybutanoate ⇌ (R)-3-Hydroxy-3-methyl-2-oxopentanoate in the cytosol. (S)-2-Aceto-2-hydroxybutanoate:NADP+ oxidoreductase (isomerizing) (EC 1.1.1.86), encoded by CP102267_1_1363.
- NADP + 2,3-Dihydroxy-3-methylvalerate ⇌ H+ + NADPH + (R)-3-Hydroxy-3-methyl-2-oxopentanoate in the cytosol. (R)-2,3-Dihydroxy-3-methylpentanoate:NADP+ oxidoreductase (isomerizing) (EC 1.1.1.86), encoded by CP102267_1_1363.
- H+ + NADPH + 2-Aceto-2-hydroxybutanoate ⇌ NADP + 2,3-Dihydroxy-3-methylvalerate in the cytosol. ketol-acid reductoisomerase (2-Acetolactate) (EC 1.1.1.86), encoded by CP102267_1_1363.
- 2,3-Dihydroxy-3-methylvalerate → H2O + 3MOP in the cytosol. (R)-2,3-Dihydroxy-3-methylpentanoate hydro-lyase (EC 4.2.1.9), encoded by CP102267_1_2261.
- 2,3-Dihydroxy-3-methylvalerate → H2O + (R)-2-Oxo-3-methylpentanoate in the cytosol. dihydroxy-acid dehydratase (2,3-dihydroxy-3-methylpentanoate) (EC 4.2.1.9), encoded by CP102267_1_2261.
- H+ + 2 Pyruvate → CO2 + (2S)-2-hydroxy-2-methyl-3-oxobutanoate in the cytosol. pyruvate:pyruvate acetaldehydetransferase (decarboxylating) (EC 2.2.1.6), encoded by CP102267_1_2260 or CP102267_1_3136 or CP102267_1_4113.
- NADP + (2R)-2,3-dihydroxy-3-methylbutanoate ⇌ H+ + NADPH + (2S)-2-hydroxy-2-methyl-3-oxobutanoate in the cytosol. (R)-2,3-Dihydroxy-3-methylbutanoate:NADP+ oxidoreductase (isomerizing) (EC 1.1.1.86), encoded by CP102267_1_1363.
- TPP + (2S)-2-hydroxy-2-methyl-3-oxobutanoate ⇌ Pyruvate + 2-Hydroxyethyl-ThPP in the cytosol. (S)-2-Acetolactate pyruvate-lyase (carboxylating) (EC 2.2.1.6), encoded by CP102267_1_2260 or CP102267_1_3136 or CP102267_1_4113.
- (2R)-2,3-dihydroxy-3-methylbutanoate → H2O + 3-Methyl-2-oxobutanoate in the cytosol. (R)-2,3-Dihydroxy-3-methylbutanoate hydro-lyase (EC 4.2.1.9), encoded by CP102267_1_2261.